Cardiolipin Biosynthesis CL(18:1(11Z)/20:4(5Z,8Z,11Z,14Z)/22:5(4Z,7Z,10Z,13Z,16Z)/18:1(11Z)) (SMP0070639, PW071655)

Organism: Mus musculus
Category: Metabolite Pathway / Metabolic
Propagated by homology from SMP0028743

Summary:
Cardiolipin (CL) is an important component of the inner mitochondrial membrane where it constitutes about 20% of the total lipid composition. It is essential for the optimal function of numerous enzymes that are involved in mitochondrial energy metabolism (Wikipedia). Cardiolipin biosynthesis occurs mainly in the mitochondria, but there also exists an alternative synthesis route for CDP-diacylglycerol that takes place in the endoplasmic reticulum. This second route may supplement this pathway. All membrane-localized enzymes are coloured dark green in the image. First, dihydroxyacetone phosphate (or glycerone phosphate) from glycolysis is used by the cytosolic enzyme glycerol-3-phosphate dehydrogenase [NAD(+)] to synthesize sn-glycerol 3-phosphate. Second, the mitochondrial outer membrane enzyme glycerol-3-phosphate acyltransferase esterifies an acyl-group to the sn-1 position of sn-glycerol 3-phosphate to form 1-acyl-sn-glycerol 3-phosphate (lysophosphatidic acid or LPA). Third, the enzyme 1-acyl-sn-glycerol-3-phosphate acyltransferase converts LPA into phosphatidic acid (PA or 1,2-diacyl-sn-glycerol 3-phosphate) by esterifying an acyl-group to the sn-2 position of the glycerol backbone. PA is then transferred to the inner mitochondrial membrane to continue cardiolipin synthesis. Fourth, magnesium-dependent phosphatidate cytidylyltransferase catalyzes the conversion of PA into CDP-diacylglycerol. Fifth, CDP-diacylglycerol--glycerol-3-phosphate 3-phosphatidyltransferase synthesizes phosphatidylglycerophosphate (PGP). Sixth, phosphatidylglycerophosphatase and protein-tyrosine phosphatase dephosphorylates PGP to form phosphatidylglycerol (PG). Last, cardiolipin synthase catalyzes the synthesis of cardiolipin by transferring a phosphatidyl group from a second CDP-diacylglycerol to PG. It requires a divalent metal cation cofactor.

Proteins:
Glycerol-3-phosphate acyltransferase 1, mitochondrial (Gpam, Q61586); Phosphatidylglycerophosphatase and protein-tyrosine phosphatase 1 (Ptpmt1, Q66GT5); CDP-diacylglycerol--glycerol-3-phosphate 3-phosphatidyltransferase, mitochondrial (Pgs1, Q8BHF7); Phosphatidate cytidylyltransferase 2 (Cds2, Q99L43); 1-acyl-sn-glycerol-3-phosphate acyltransferase epsilon (Agpat5, Q9D1E8); Cardiolipin synthase (CMP-forming) (Crls1, Q80ZM8); Glycerol-3-phosphate dehydrogenase [NAD(+)], cytoplasmic (Gpd1, P13707)

Metabolites:
Arachidonyl-CoA; CDP-DG(18:1(11Z)/20:4(5Z,8Z,11Z,14Z)); CDP-DG(22:5(4Z,7Z,10Z,13Z,16Z)/18:1(11Z)); CL(18:1(11Z)/20:4(5Z,8Z,11Z,14Z)/22:5(4Z,7Z,10Z,13Z,16Z)/18:1(11Z)); Coenzyme A; Cytidine monophosphate; Cytidine triphosphate; Dihydroxyacetone phosphate; Glycerol 3-phosphate; Hydrogen Ion; LPA(18:1(11Z)/0:0); NAD; NADH; PA(18:1(11Z)/20:4(5Z,8Z,11Z,14Z)); PG(18:1(11Z)/20:4(5Z,8Z,11Z,14Z)); PGP(18:1(11Z)/20:4(5Z,8Z,11Z,14Z)); Phosphate; Pyrophosphate; Water; cis-Vaccenoyl-CoA

Reactions and transport:
1. NADH + Dihydroxyacetone phosphate + Hydrogen Ion => NAD + Glycerol 3-phosphate; catalyst: Glycerol-3-phosphate dehydrogenase [NAD(+)], cytoplasmic (Gpd1)
2. Glycerol 3-phosphate + cis-Vaccenoyl-CoA => Coenzyme A + LPA(18:1(11Z)/0:0); catalyst: Glycerol-3-phosphate acyltransferase 1, mitochondrial (Gpam)
3. Arachidonyl-CoA + LPA(18:1(11Z)/0:0) => Coenzyme A + PA(18:1(11Z)/20:4(5Z,8Z,11Z,14Z)); catalyst: 1-acyl-sn-glycerol-3-phosphate acyltransferase epsilon (Agpat5)
4. Transport: PA(18:1(11Z)/20:4(5Z,8Z,11Z,14Z)) [Mitochondrial Outer Membrane] => PA(18:1(11Z)/20:4(5Z,8Z,11Z,14Z)) [Mitochondrial Inner Membrane]
5. Cytidine triphosphate + PA(18:1(11Z)/20:4(5Z,8Z,11Z,14Z)) => CDP-DG(18:1(11Z)/20:4(5Z,8Z,11Z,14Z)) + Pyrophosphate; catalyst: Phosphatidate cytidylyltransferase 2 (Cds2); EC 2.7.7.41
6. CDP-DG(18:1(11Z)/20:4(5Z,8Z,11Z,14Z)) + Glycerol 3-phosphate => Cytidine monophosphate + PGP(18:1(11Z)/20:4(5Z,8Z,11Z,14Z)); catalyst: CDP-diacylglycerol--glycerol-3-phosphate 3-phosphatidyltransferase, mitochondrial (Pgs1); EC 2.7.8.5
7. Water + PGP(18:1(11Z)/20:4(5Z,8Z,11Z,14Z)) => PG(18:1(11Z)/20:4(5Z,8Z,11Z,14Z)) + Phosphate; catalyst: Phosphatidylglycerophosphatase and protein-tyrosine phosphatase 1 (Ptpmt1)
8. PG(18:1(11Z)/20:4(5Z,8Z,11Z,14Z)) + CDP-DG(22:5(4Z,7Z,10Z,13Z,16Z)/18:1(11Z)) => Cytidine monophosphate + CL(18:1(11Z)/20:4(5Z,8Z,11Z,14Z)/22:5(4Z,7Z,10Z,13Z,16Z)/18:1(11Z)); catalyst: Cardiolipin synthase (CMP-forming) (Crls1)

Linked pathways:
Glycolysis via Dihydroxyacetone phosphate

References:
PMID 22409430